Exchange/demand reaction in Shigella flexneri 2850 71
Subsystem of AGORA2 Shigella flexneri 2850 71, a genome-scale metabolic model of Shigella flexneri 2850 71, version 2.01. It holds 522 reactions and 99 genes.

1. Demand for ATP, Cytosolic
   ATP + H2O => ADP + H+ + phosphate  (cytosol)

2. DNA replication
   => DNA replication  (cytosol)
   Genes: unknown gene and BE84_RS17810 and unknown gene and BE84_RS14410 and BE84_RS21350 and BE84_RS22010 and unknown gene and BE84_RS06465 and BE84_RS18040 and unknown gene and (BE84_RS25695 or BE84_RS19615) and BE84_RS20665 and BE84_RS22015 and unknown gene and BE84_RS03250 and BE84_RS17765 and unknown genes and BE84_RS01310 and unknown gene and BE84_RS13540 and BE84_RS07475 and BE84_RS22025

3. Protein biosynthesis
   => Protein biosynthesis  (cytosol)
   Genes: BE84_RS14895 and BE84_RS24285 and BE84_RS18550 and BE84_RS11120 and BE84_RS09420 and BE84_RS24360 and BE84_RS24335 and BE84_RS24340 and BE84_RS24420 and unknown gene and BE84_RS15815 and BE84_RS18035 and BE84_RS05090 and BE84_RS12725 and BE84_RS01235 and BE84_RS24350 and BE84_RS22595 and BE84_RS08975 and BE84_RS24365 and BE84_RS24395 and BE84_RS24380 and BE84_RS08980 and BE84_RS24410 and BE84_RS24015 and BE84_RS24370 and BE84_RS24250 and BE84_RS10860 and BE84_RS24405 and BE84_RS05390 and BE84_RS01330 and BE84_RS24345 and BE84_RS18880 and BE84_RS24860 and BE84_RS24325 and BE84_RS03610 and BE84_RS22590 and BE84_RS24245 and BE84_RS18655 and BE84_RS17045 and BE84_RS24305 and BE84_RS03240 and BE84_RS22955 and BE84_RS24295 and BE84_RS20370 and BE84_RS08990 and BE84_RS24320 and BE84_RS24290 and BE84_RS00480 and unknown gene and BE84_RS08995 and BE84_RS06415 and BE84_RS24310 and BE84_RS24400 and BE84_RS24315 and BE84_RS24330 and BE84_RS20660 and BE84_RS24355 and BE84_RS18885 and BE84_RS24850 and BE84_RS24530 and BE84_RS19235 and BE84_RS20375 and BE84_RS18650 and BE84_RS20365 and BE84_RS24300 and BE84_RS15830 and BE84_RS24845 and unknown gene and BE84_RS24375 and BE84_RS24385 and BE84_RS00495 and BE84_RS22005 and BE84_RS08965 and BE84_RS14370 and BE84_RS22950 and unknown gene and BE84_RS16080

4. RNA transcription
   => RNA transcription  (cytosol)
   Genes: BE84_RS15825 and BE84_RS17990 and BE84_RS20355 and BE84_RS20360 and BE84_RS22000 and BE84_RS14015 and BE84_RS24415 and unknown genes and BE84_RS18045 and BE84_RS15320 and unknown gene and BE84_RS18570

Boundary reactions, cytosol, leaves the system: 4-Hydroxy-benzyl alcohol; 5-deoxyribose; 5-Methylthio-D-ribose; S-Adenosyl-4-methylthio-2-oxobutanoate; Hydroquinone; Sodium; Biotin; 5-Deoxyadenosine; [ThiS protein].

Boundary reactions, cytosol, both ways: 4,5-dihydroxy-2,3-pentanedione; Produced biomass; Sulfur; Thiocarboxy-[ThiS protein].

Boundary reactions, extracellular space, both ways: 1-hydroxy S-ibuprofen; 1-hydroxy S-ibuprofen-glucuronide; 1-OH-midazolam-glucuronide; 1-OH-midazolam; 2-Dehydro-3-deoxy-D-gluconate; 2-Demethylmenaquinone 8; 2-hydroxy-atorvastatin-acid / ortho-hydroxy-atorvastatin acid; 2-hydroxy-atorvastatin-acyl-glucuronide; 2-hydroxy-atorvastatin-lactone / ortho-hydroxy-atorvastatin lactone; 2-hydroxy-atorvastatin-lactone-glucuronide; 2-hydroxy-S-ibuprofen; 2-hydroxy S-ibuprofen-glucuronide; 2-Hydroxycarbamazepine; 2-Hydroxy Carbamazepine Glucuronide; 2-Hydroxymetronidazole; 2-Hydroxymetronidazole Glucuronide; (3,4-dihydroxyphenyl)acetate; 3-hydroxy S-ibuprofen; 3-hydroxy S-ibuprofen-glucuronide; 3-methoxy-acetaminophen; 3-Hydroxycarbamazepine; 3-Hydroxy Carbamazepine Glucuronide; 3-Hydroxydesloratadine; 3-Hydroxydesloratadine Glucuronide; 3-Hydroxy N-Desethylamiodarone (3-Hydroxy_MDEA) (M8); 3-Hydroxy N-Desethylamiodarone Glucuronide (3-Hydroxy_MDEA_Glc) (M15); 3-Hydroxymorphinan; 3-Hydroxymorphinan O-Glucuronide; 4-Aminobutanoate; 4-Dehydroxytempol; 4-Dehydroxytempol 1-O-Glucuronide; 4-OH-midazolam-glucuronide; 4-Hydroxydiclofenac; 4-Hydroxydiclofenac Glucuronide; 4-Hydroxybenzyl Ketoprofen; 4-Hydroxybenzyl Ketoprofen Glucuronide; 4-Hydroxy Levamisole (M1); 4-Hydroxy Levamisole Glucuronide; 4-Hydroxymethamphetamine; 4-Hydroxymethamphetamine Glucuronide; 4-Hydroxypropanolol; 4-Hydroxypropranolol Glucuronide; 4-Hydroxytriazolam; 4-Hydroxy Triazolam Glucuronide; 4-Hydroxyvoriconazole; 4-Hydroxyvoriconazole Glucuronide; 4-OH-midazolam; 5-Fluorouracil; 5-Hydroxy-Sulfapyridine; 5-Hydroxy-Sulfapyridine-O-Glucuronide; 5-hydroxy-fluvastatin; 5-hydroxy-fluvastatin-glucuronide; 6-beta-OH-gliclazide; 6-beta-OH-gliclazide-glucuronide; 6-hydroxy-fluvastatin; 6-hydroxy-fluvastatin-glucuronide; 7-beta-OH-gliclazide; 7-beta-OH-gliclazide-glucuronide; 7-hydroxy-Efavirenz; 7-hydroxy-Efavirenz Glucuronide; 8,14-Dihydroxyefavirenz; 8,14-Dihydroxyefavirenz Glucuronide; 8-hydroxy-Efavirenz; 8-hydroxy-Efavirenz Glucuronide; L-cysteate(1-); N-Hydroxylated Phenacetin; N-Hydroxylated Phenacetin Glucuronide; R-6-Hydroxywarfarin; R-6-Hydroxywarfarin Glucuronate; R-7-Hydroxywarfarin; R-7-Hydroxy Warfarin Glucuronate; R-8-Hydroxywarfarin; R-8-Hydroxywarfarin Glucuronate; S-4-Hydroxywarfarin; S-4-Hydroxywarfarin Glucuronate; S-6-Hydroxywarfarin; S-6-Hydroxywarfarin Glucuronate; Acetate; Acetyl 4-Aminobenzoylglycine; Acetyl 4-Aminobenzoylglycine Glucuronide; Acetaldehyde; N-acetyl-D-glucosamine; acetaminophen/ paracetamol; Acetaminophen Glucuronide; Acetaminophen glucuronide; N-acetylneuraminate; Adenine; Adenosine; Adenosylcobalamin; 2-Oxoglutarate; D-alanine; L-alanine; L-alanyl-L-aspartate; L-alanyl-L-glutamine; L-alanyl-L-glutamate; L-alanylglycine; L-alanyl-L-histidine; L-alanyl-L-leucine; L-alanyl-L-threonine; Allantoin; 4-Hydroxyalprazolam; 4-Hydroxyalprazolam Glucuronide; Alpha-Hydroxyalprazolam; Alpha-Hydroxyalprazolam Glucuronide; Desmethylalfentanil (AM14); Desmethylalfentanil Glucuronide (AM14 Glucuronide); AM1c (cyclosporine); AM1c-glucuronide (cyclosporine); N-(4-Hydroxyphenyl)Propanamide (AM5); N-(4-Hydroxyphenyl)Propanamide Glucuronide (AM5 Glucuronide); Desmethylnoralfentanil (AM6); Desmethylnoralfentanil Glucuronide (AM6 Glucuronide); Amiodarone; Carboxylamiodarone (M12); Carboxylamiodarone Glucuronide (M19); Amiodarone Glucuronide (M16); 4-Aminobenzoylglycine; 4-Aminobenzoylglycine Glucuronide; Oxidation Product Of M3 M6; Amantadine M6 Glucuronide; L-arabinose; Arbutin; L-arginine; arsenite; arsenate; L-aspartate; atorvastatin-acid; atorvastatin-acyl-glucuronide / G2; atorvastatin-ether-glucuronide -G1; atorvastatin-lactone; atorvastatin-lactone-ether-glucuronide / G3; (Bis-(P-Hydroxyphenyl)-Pyridyl-2-Methane; Bis-(P-Hydroxy-Phenyl)-Pyridyl-2-Methane Glucuronide; BILR 355; BILR M10; BILR M12; BILR M14; BILR M15; BILR M16; BILR M7; Bosentan; Bosentan Glucuronide; Biotin; butanesulfonate; benzoate; Benzoic Acid Glucuronide; Benzamide; calcium(2+); S-carboxy ibuprofen; S-carboxy ibuprofen glucuronide.

Boundary reactions, extracellular space, both ways: Cob(I)alamin; Cob(II)alamin; Carbamazepine; Carbamazepine Glucuronide; Cadmium; CD6168; CD6168 Glucuronide; L-cysteinylglycine; Chloramphenicol; Chloramphenicol 3-Glucuronide; Citrate; Chloride; Celecoxib; Carboxycelecoxib; Carboxycelecoxib Glucuronide; Celecoxib Glucuronide; Clopidogrel Carboxylic Acid; Clopidogrel Acyl-Beta-D-Glucuronide; Carbon dioxide; Co2+; L-Carnitine; cerivastatin-M1; cerivastatin-M23; crotonobetaine; Cu2+; cerivastatin-M1-glucuronide; cerivastatin-M23-glucuronide; L-cysteine; Cytidine; Deaminated Amiodarone (M5); Deaminated Amiodarone Glucuronide (M14); 2-deoxyadenosine; Diclofenac; Diclofenac Acyl Glucuronide; Deoxycytidine; Di-N-Desethylamiodarone (DDEA); Di-N-Desethylamiodarone Glucuronide Conjugate (DDEA_Glc); Desmethylastemizole; Desmethylastemozole Glucuronide; Gemcitabine; 2,2-Difluorodeoxyuridine; Deoxyguanosine; 5,6-Dihydro-5-fluorouracil; Digoxin; Digoxin 16-Glucuronide; Deoxyinosine; Deleobuvir; Deleobuvir Glucuronide; Dimethyl sulfide; Dimethyl sulfoxide; 5-O-Desmethyl Donepezil; 6-O-Desmethyldonepezil; Donepezil Metabolite M11; Donepezil Metabolite M12; Donepezil Metabolite M13; Donepezil Metabolite M14; Donepezil Metabolite M9; Etravarine Dihydroxylated (M4, M5, M6); Etravarine Dihydroxylated Glucuronide; Dihydroxyvoriconazole; Dihydroxyvoriconazole Glucuronide; 2-deoxy-D-ribose; Deoxyuridine; Dextrorphan; Dextrorphan O-Glucuronide; Efavirenz; Efavirenz Glucuronide; Eltrombopag; Eltrombopag Glucuronide (M2); Eltrombopag M3 (Glucuronide Conjugate); Eltrombopag M4 (Glucuronide Conjugate); Estradiol c; 17beta-estradiol 3-glucosiduronic acid; Estriol c; 16-Glucuronide-estriol; Estrone cytosol; estrone 3-glucosiduronic acid; ethanesulfonate; Ethanol; Ezetimibe; Ezetimibe Glucuronide; Fe2+; Fe3+; Ferrichrome; Formate; D-Fructose; L-Fucose 1-phosphate; Fumarate; fluvastatin; fluvstatin-glucuronide; des-isopropyl-dihydro-fluvastatin-tetranor; des-isopropyl-dihydro-fluvastatin-tetranor-glucuronide; D-Glucose 6-phosphate; D-Galactose; D-Galactarate; D-Galactonate; galactitol; D-Galacturonate; D-Glucosamine; gamma-butyrobetaine; glucuronide-conjugate of 3-methoxy-acetaminophen; D-glucose; D-gluconate; D-glucarate(2-); D-glucuronate; L-glutamine; Galantamine; Galantamine Glucuronide; L-glutamate; Glycine; Glycyl-L-asparagine; Glycyl-L-aspartate; glycine betaine; Glycerol 3-phosphate; glycolate; Gly-Cys; Glycyl-L-glutamine; Glycyl-L-glutamate; Glycylleucine; Glycyl-L-methionine; Glycylphenylalanine; Glycylproline; Glycyl-L-tyrosine; Gemfibrozil; Gemfibrozil 1-O-Beta-Glucuronide; Gemfibrozil M1 (4-Ring Hydroxylated Metabolite); Gemfibrozil M2 (Benzyl Alcohol Metabolite); Gemfibrozil M3 (Benzoic Acid Metabolite); M3 Glucuronide; M2 Glucuronide; M1 Glucuronide; Guanosine; glucuronide-thiomethyl-acetaminophen conjugate; proton; Water; Hexadecanoate (n-C16:0); hexanesulfonate; Hg2+; L-histidine; Hesperetin; Hesperetin 3,7-Diglucuronide; Hesperetin 3-O-Glucuronide (Aglycone Of Hesperidin); Hesperetin 3-O-Sulfate; Hesperetin 3-O-Glucuronide 7-Sulfate; Hesperetin 7-O-Glucuronide (Aglycone Of Hesperidin); Hesperetin 7-O-Sulfate; Hesperetin 7-O-Glucuronide 3-Sulfate; Hypoxanthine; ibuprofen-S; ibuprofen acyl glucuronide.

Boundary reactions, extracellular space, both ways: L-isoleucine; Indomethacin; Indomethacin Glucuronide; Indole; Inosine; Indinavir; Indanyl Glucuronide M1; Isethionic acid; Isosorbide 5-Mononitrate; Isosorbide 5-Mononitrate 2-Beta-D-Glucuronide; potassium; Ketoprofen (2-(3-Benzoylphenyl)Propionic Acid); Ketoprofen Glucuronide; D-lactate; L-lactate; L-leucine; Losartan-E3174/ losartan-M6; Losartan; Losartan-N1-glucuronide; Losartan-M4 (glucuronide derivative); Losartan-N2-glucuronide / Losartan-M7; L-lysine; L-malate; Maltose; Maltohexaose; maltotriose; D-Mannose; D-Mannose 6-phosphate; mannotriose (beta-1,4); Midazolam; Midazolam Glucuronide; Midazolam-Glucuronide; Melibiose; methanol; D-Methionine; L-methionine; L-methionyl-L-alanine; L-methionine-R-sulfoxide; L-Methionine Sulfoxide; magnesium; Misonidazole; Misonidazole Glucuronide; Mn2+; D-Mannitol; 3-(n-Morpholino)Propanesulfonic Acid; Menaquinone 8; Morphine; Morphine 3-Glucuronide; Morphine 6-Glucuronide; methanesulfonate; Metronidazole; Metronidazole Beta-D-Glucuronide; Sodium; Ammonium; NMN; Nitrite; Nitrate; Nisoldipine (M5); Nisoldipine (M5) Glucuronide; Norverapamil; Norverapamil Glucuronide; O2; octadecanoate (n-C18:0); O-Desmethylepigalantamine; O-Desmethylepigalantamine Glucuronide; O-Desmethylgalantamine; O-Desmethylgalantamine Glucuronide; Etravarine Monohydroxylated (M1, M2, M3); Etravarine Monohydroxylated Glucuronide (M7); P-Hydroxyphenobarbital; Phenobarbital O-Glucuronide; Ornithine; Lead; p-Cresol; L-phenylalanine; Protoheme; p-hydroxyphenylpropionic acid; 3-(3-Hydroxyphenyl)Propionate Glucuronide; Phenacetin Glucuronide; hydrogenphosphate; Pimelate; (R)-Pantothenate; Diphosphate; L-proline; Probenecid; Probenecid Acyl Beta-D-Glucuronide; Prontosil; Prontosil Glucuronide; Propranolol; Propranolol Glucuronide; Paroxetine Mi; Paroxetine Mii; Paroxetine Mii Glucuronide; Paroxetine Mi Glucuronide; Putrescine; pitavastatin; pitavastatin-glucuronide; pravastatin; pravastatin glucuronide; Ubiquinone-8; R406; Lactam N-Glucuronide Of R406; R529; Glucuronide R529; R788 (Fostamatinib); Regorafenib; regorafenib-N-ß-glucuronide; Repaglinide; Repaglinide Acyl-Beta-D-Glucuronide; D-ribose; SKF 104557 (N-Despropyl Ropinirole); SKF 104557 Carbamyl Glucuronide; SKF 96990; SKF 96990 Glucuronide; Hydroxy Ropinirole; SKF 89124 Glucuronide; rosuvastatin; rosuvastatin-glucuronide; Salicin; Sb-611855 (Intermediate Of M3); Sb_Y (Intermediate Of M4); D-glucitol; SCH 488128; SCH 57871; SCH 57871 Glucuronide; selenate; selenite; D-serine; L-serine; Nw 1689 (N-Dealkylated Safinamide); Nw 1689 Acyl Glucuronide; Sulfathiazole; Sulfathiazole Glucuronide; Siroheme; simvastatin-acyl-glucuronide; 2-Sulfamoylacetylphenol; 2-Sulfamoylacetylphenol Glucuronide; simvastatin dihydroxy acid form; SN-38; SN38 glucuronide; sulfate; Spermidine; Sulfinpyrazone; Sulfinpyrazone Glucuronide; Sulfinpyrazone Sulfone; Sulfinpyrazone Sulfone Glucuronide; Sitagliptin; Sitagliptin M3 (Ether Glucuronide Conjugate Of A Hydroxylated Derivative); Sitagliptin M4 (N-Carbomyl Glucuronide Conjugate); Succinate.

Boundary reactions, extracellular space, both ways: Sucrose; sulfoacetate; N-(2-Methyl-3-Chlorophenyl)-Anthranilic Acid; Taurine; Troglitazone; Troglitazone Glucuronide; Thiamin; L-threonine; thiomethyl-sulphoxide-conjugate-acetaminophen; Thymidine; Tolfenamic Acid; Tolfenamic Acid 1A; Tolfenamic Acid 1B; Tolfenamic Acid 1X; Tolfenamic Acid 2; Tolfenamic Acid 2A; Tolfenamic Acid 3; Tolfenamic Acid 4; N-(2-Hydroxymethyl-3-Chlorophenyl)-Anthranilic Acid; N-(2-Hydroxymethyl-3-Chloro-4-Hydroxyphenyl)-Anthranilic Acid; N-(2-Formyl-3-Chlorophenyl) Anthranilic Acid; N-(2-Methyl-3- Chloro-4-Hydroxyphenyl)-Anthranilic Acid; Tolfenamic Acid M4A; N-(2-Methyl-3-Chloro-5-Hydroxyphenyl)-Anthranilic Acid; Tolfenamic Acid M5A; Tolfenamic Acid M5B; N-(2-Carboxy-3-Chlorophenyl)-Anthranilic Acid; N-(2-Methyl-3-Chloro-4-Metoxyphenyl)-Anthranilic Acid; Telmisartan; Telmisartan Glucuronide; trimethylamine; thiomethyl-conjugate-acetaminophen; Trimethylamine N-oxide; Tolcapone; Tolcapone N-Acetyl Amino Metabolite; Tolcapone N-Acetyl Amino Glucuronide; Tolcapone Amine Derivative; Tolcapone Amine Glucuronide; Tolcapone 3-Beta-D-Glucuronide; Tempol 1-O-Glucuronide And 4-O-Glucoside; Tempol 4-O-Glucoside; Tempol 4-O-Glucuronide; Tempol Hydroxylamine; Trehalose; L-tryptophan; thiomethyl-sulphoxide-acetaminophen-glucuronide; thiosulfate(2-); tetradecanoate (n-C14:0); L-tyrosine; uracil; Uridine; L-valine; Xanthine; aldehydo-D-xylose; Zinc.